One subsystem of GCA_029023785.1 (dienerlab/2026_strain_course), a genome-scale metabolic model of an organism or community that the file does not name: 8 reactions and 5 genes.

reaction | equation | compartment | EC | gene rule | PMID
L-serine ammonia-lyase | L-Serine -> Pyruvate + NH3 | cytosol | 4.3.1.17 | CP118955_1_2076 and CP118955_1_2077 | -
ATP:acetate phosphotransferase | ATP + Acetate <-> ADP + Acetylphosphate | cytosol | 2.7.2.1 | CP118955_1_2131 | -
ATP:propanoate phosphotransferase | ATP + Propionate <-> ADP + Propionyl phosphate | cytosol | 2.7.2.15, 2.7.2.1 | CP118955_1_2131 | -
propanoyl-CoA:phosphate propanoyltransferase | Phosphate + Propionyl-CoA <-> CoA + Propionyl phosphate | cytosol | 2.3.1.222 | CP118955_1_584 | -
ATP:butanoate 1-phosphotransferase | ATP + Butyrate <-> ADP + Butanoylphosphate | cytosol | 2.7.2.7, 2.7.2.1, 2.7.2.15, 2.7.2.14 | - | -
ATP:branched-chain-fatty-acid 1-phosphotransferase | H+ + ATP + Isobutyrate <-> ADP + 2-Methylpropionyl phosphate | cytosol | 2.7.2.7, 2.7.2.1, 2.7.2.15, 2.7.2.14 | - | -
propanoyl-CoA:formate C-propanoyltransferase | CoA + 2-Oxobutyrate -> Formate + Propionyl-CoA | cytosol | 2.3.1.54 | CP118955_1_1506 | -
2-iminopropanoate deaminase | H2O + 2-iminiopropanoate -> Pyruvate + NH3 | cytosol | 3.5.99.10 | - | -

Subsystem: L-threonine degradation I